KBase model GCF_000284035.1: Amino sugar and nucleotide sugar metabolism
Organism: Nocardia cyriacigeorgica GUH-2
9 reactions and 11 genes.
The model file names no subsystems; reactions are grouped by the subsystem or pathway that their identifiers have in BiGG, VMH, KEGG or MetaCyc, so a group may be only a fragment of its pathway.

- H2O + N-Acetyl-D-glucosamine 6-phosphate ⇌ Acetate + D-Glucosamine phosphate in the cytosol. N-Acetyl-D-glucosamine-6-phosphate amidohydrolase (EC 3.5.1.25), encoded by NOCYR_RS15745. KEGG R02059.
- H2O + D-Glucosamine phosphate → NH3 + D-fructose-6-phosphate in the cytosol. D-glucosamine-6-phosphate aminohydrolase (ketol isomerizing) (EC 3.5.99.6), encoded by NOCYR_RS15740. KEGG R00765.
- D-Glucosamine1-phosphate ⇌ D-Glucosamine phosphate in the cytosol. D-Glucosamine 1-phosphate 1,6-phosphomutase (EC 5.4.2.10), encoded by NOCYR_RS04590. KEGG R02060.
- NADP + UDP-MurNAc ⇌ NADPH + H+ + UDP-N-acetylglucosamine enolpyruvate in the cytosol. UDP-N-acetylmuramate:NADP+ oxidoreductase (EC 1.1.1.158, 1.3.1.98), encoded by NOCYR_RS25015. KEGG R03192.
- UDP-N-acetylglucosamine + Phosphoenolpyruvate ⇌ Phosphate + UDP-N-acetylglucosamine enolpyruvate in the cytosol. Phosphoenolpyruvate:UDP-N-acetyl-D-glucosamine 1-carboxyvinyl-transferase (EC 2.5.1.7), encoded by NOCYR_RS05755. KEGG R00660.
- H2O + Chitobiose → 2 N-Acetyl-D-glucosamine in the cytosol. chitobiose N-acetylglucosaminohydrolase (EC 3.2.1.52), encoded by NOCYR_RS26635. KEGG R00022.
- Acetyl-CoA + D-Glucosamine1-phosphate → CoA + H+ + N-Acetyl-D-glucosamine1-phosphate in the cytosol. Acetyl-CoA:D-glucosamine-1-phosphate N-acetyltransferase (EC 2.3.1.157), encoded by NOCYR_RS23295. KEGG R05332.
- UTP + N-Acetyl-D-glucosamine1-phosphate ⇌ PPi + UDP-N-acetylglucosamine in the cytosol. UTP:N-acetyl-alpha-D-glucosamine-1-phosphate uridylyltransferase (EC 2.7.7.23), encoded by NOCYR_RS23295. KEGG R00416.
- UDP-N-acetylglucosamine ⇌ UDP-N-acetyl-D-galactosamine in the cytosol. UDP-N-acetyl-D-glucosamine 4-epimerase (EC 5.1.3.2, 5.1.3.7), encoded by NOCYR_RS18370 and NOCYR_RS24915 and NOCYR_RS14760 and NOCYR_RS20060. KEGG R00418.

Genes: NOCYR_RS18370, NOCYR_RS24915, NOCYR_RS14760, NOCYR_RS20060, NOCYR_RS15745, NOCYR_RS15740, NOCYR_RS25015, NOCYR_RS05755, NOCYR_RS26635, NOCYR_RS23295, NOCYR_RS04590